Valine, leucine and isoleucine degradation in Bacteroidales bacterium Bact_14
Subsystem of 1674828.0 (lanl/friendlyNets), a genome-scale metabolic model of Bacteroidales bacterium Bact_14. It holds 18 reactions and 11 genes.
The model file names no subsystems; reactions are grouped by the subsystem or pathway that their identifiers have in BiGG, VMH, KEGG or MetaCyc, so a group may be only a fragment of its pathway.

reaction | equation | compartment | EC | gene rule | PMID
Propanoyl-CoA:carbon-dioxide ligase (ADP-forming) | Propionyl-CoA + ATP + H2CO3 -> D-methylmalonyl-CoA + ADP + Phosphate + H+ | cytosol | 6.4.1.3 | MDA3823136.1 or MDA3823438.1 | -
Methylmalonyl-CoA epimerase | L-methylmalonyl-CoA <-> D-methylmalonyl-CoA | cytosol | 5.1.99.1 | MDA3823480.1 | -
2-methylpropanoyl-CoA:enzyme N6-(dihydrolipoyl)lysine S-(2-methylpropanoyl)transferase | Dihydrolipoamide + Isobutyryl-CoA <-> CoA + S-(2-Methylpropionyl)-dihydrolipoamide | cytosol | 2.3.1.168 | MDA3823079.1 | -
rxn07431 | Lipoamide + 2-Methyl-1-hydroxypropyl-TPP <-> TPP + S-(2-Methylpropionyl)-dihydrolipoamide | cytosol | 1.2.4.4 | MDA3822475.1 and MDA3822475.1 | -
rxn07434 | 3MOP + TPP + H+ -> 2-Methyl-1-hydroxybutyl-TPP + CO2 | cytosol | 1.2.4.4 | MDA3822475.1 and MDA3822475.1 | -
rxn07435 | Lipoamide + 2-Methyl-1-hydroxybutyl-TPP <-> S-(2-Methylbutanoyl)-dihydrolipoamide-E + TPP | cytosol | 1.2.4.4 | MDA3822475.1 and MDA3822475.1 | -
rxn07433 | 3-Methyl-1-hydroxybutyl-TPP + Lipoamide <-> S-(3-Methylbutanoyl)-dihydrolipoamide-E + TPP | cytosol | 1.2.4.4 | MDA3822475.1 and MDA3822475.1 | -
rxn07430 | TPP + H+ + 3-Methyl-2-oxobutanoate -> CO2 + 2-Methyl-1-hydroxypropyl-TPP | cytosol | 1.2.4.4 | MDA3822475.1 and MDA3822475.1 | -
rxn07432 | TPP + H+ + 4MOP -> CO2 + 3-Methyl-1-hydroxybutyl-TPP | cytosol | 1.2.4.4 | MDA3822475.1 and MDA3822475.1 | -
3-methylbutanoyl-CoA:enzyme N6-(dihydrolipoyl)lysine S-(3-methylbutanoyl)transferase | Isovaleryl-CoA + Dihydrolipoamide <-> CoA + S-(3-Methylbutanoyl)-dihydrolipoamide-E | cytosol | 2.3.1.168 | MDA3823079.1 | -
(S)-2-methylbutanoyl-CoA:enzyme N6-(dihydrolipoyl)lysine S-(2-methylbutanoyl)transferase | 2-Methylbutyryl-CoA + Dihydrolipoamide <-> CoA + S-(2-Methylbutanoyl)-dihydrolipoamide-E | cytosol | 2.3.1.168 | MDA3823079.1 | -
(S)-3-Hydroxy-3-methylglutaryl-CoA hydro-lyase (trans-3-methylglutaconyl-CoA-forming) | HMG-CoA <-> 3-Methylglutaconyl-CoA + H2O | cytosol | 4.2.1.18 | MDA3823534.1 | -
L-Isoleucine:2-oxoglutarate aminotransferase | L-Isoleucine + 2-Oxoglutarate <-> L-Glutamate + 3MOP | cytosol | 2.6.1.42 | MDA3822937.1 | -
L-Valine:2-oxoglutarate aminotransferase | L-Valine + 2-Oxoglutarate <-> L-Glutamate + 3-Methyl-2-oxobutanoate | cytosol | 2.6.1.42, 2.6.1.6 | MDA3822937.1 | -
L-Leucine:2-oxoglutarate aminotransferase | 2-Oxoglutarate + L-Leucine <-> 4MOP + L-Glutamate | cytosol | 2.6.1.42, 2.6.1.6, 2.6.1.67 | MDA3822937.1 | -
(R)-Methylmalonyl-CoA CoA-carbonylmutase | L-methylmalonyl-CoA <-> Succinyl-CoA | cytosol | 5.4.99.2 | MDA3823739.1 or MDA3823738.1 | -
3-Methylcrotonoyl-CoA:carbon-dioxide ligase (ADP-forming) | Dimethylacryloyl-CoA + ATP + H2CO3 -> ADP + Phosphate + H+ + 3-Methylglutaconyl-CoA | cytosol | 6.4.1.4 | MDA3823533.1 | -
acetyl-CoA:propanoyl-CoA 2-C-acetyltransferase | Acetyl-CoA + Propionyl-CoA <-> 2-Methylacetoacetyl-CoA + CoA | cytosol | 2.3.1.16, 2.3.1.9 | MDA3822261.1 | -

Genes: MDA3822475.1, MDA3823136.1, MDA3823438.1, MDA3823079.1, MDA3823534.1, MDA3822937.1, MDA3823480.1, MDA3823739.1, MDA3823738.1, MDA3823533.1, MDA3822261.1